A KEGG organism pathway
Organism: Burkholderia mallei SAVP1 (Prokaryotes > Bacteria > Betaproteobacteria > Burkholderia)
Projected from a reference pathway through KEGG orthologs, so not all of it need apply to this organism.

Genes
* cysE (BMASAVP1_A2165): serine O-acetyltransferase [K00640; EC 2.3.1.30]
* BMASAVP1_1194: putative serine O-acetyltransferase [K00640; EC 2.3.1.30]
* BMASAVP1_0451: putative serine O-acetyltransferase [K00640; EC 2.3.1.30]

The pathway described above: Exopolysaccharide biosynthesis - Burkholderia mallei SAVP1
KEGG pathway bmv00543
Class: Metabolism > Glycan biosynthesis and metabolism
